blankName (saracardoso/Metabolic_Models): Peptide metabolism (part 1 of 2)
Organism: Homo sapiens
242 reactions.

reaction | equation | compartment | EC | gene rule | PMID
MAR10981: Metabolism (Formation/Degradation) of AlaArgCys | 2 H2O + Alanyl-Arginyl-Cysteine → alanine + arginine + cysteine | cytosol | - | - | - Closed in the default model.
MAR10987: Metabolism (Formation/Degradation) of ArgAlaAla | arginine + D-alanyl-D-alanine → H2O + Arginyl-Alanyl-Alanine | cytosol | - | - | - Closed in the default model.
MAR10997: Metabolism (Formation/Degradation) of ArgGlyGly | arginine + Glycyl-Glycine → H2O + Arginyl-Glycyl-Glycine | cytosol | - | - | - Closed in the default model.
MAR10982: Metabolism (Formation/Degradation) of AlaArgGly | 2 H2O + Alanyl-Arginyl-Glycine → alanine + arginine + glycine | cytosol | - | - | - Closed in the default model.
MAR10983: Metabolism (Formation/Degradation) of AlaAsnLeu | 2 H2O + Alanyl-Asparaginyl-Leucine → alanine + asparagine + leucine | cytosol | - | - | - Closed in the default model.
MAR10984: Metabolism (Formation/Degradation) of AlaGlyLys | 2 H2O + Alanyl-Glycyl-Lysine → alanine + glycine + lysine | cytosol | - | - | - Closed in the default model.
MAR10985: Metabolism (Formation/Degradation) of AlaHisAla | 2 H2O + Alanyl-Histidyl-Alanine → 2 alanine + histidine | cytosol | - | - | - Closed in the default model.
MAR11162: Metabolism (Formation/Degradation) of ThrHisHis | 2 H2O + Threonyl-Histidinyl-Histidine ⇌ 2 histidine + threonine | cytosol | - | - | -
MAR10986: Metabolism (Formation/Degradation) of AlaLysThr | 2 H2O + Alanyl-Lysine-Threonine → alanine + lysine + threonine | cytosol | - | - | - Closed in the default model.
MAR10988: Metabolism (Formation/Degradation) of ArgAlaPhe | 2 H2O + Arginyl-Alanine-Phenylalanine → alanine + arginine + phenylalanine | cytosol | - | - | - Closed in the default model.
MAR10989: Metabolism (Formation/Degradation) of ArgAlaThr | 2 H2O + Arginyl-Alanyl-Threonine → alanine + arginine + threonine | cytosol | - | - | - Closed in the default model.
MAR10990: Metabolism (Formation/Degradation) of ArgArg | H2O + Arginyl-Arginine → 2 arginine | cytosol | - | - | - Closed in the default model.
MAR10991: Metabolism (Formation/Degradation) of ArgArgLys | 2 H2O + Arginyl-Arginyl-Lysine → 2 arginine + lysine | cytosol | - | - | - Closed in the default model.
MAR10992: Metabolism (Formation/Degradation) of ArgArgMet | 2 H2O + Arginyl-Arginyl-Metheonine → 2 arginine + methionine | cytosol | - | - | - Closed in the default model.
MAR10993: Metabolism (Formation/Degradation) of ArgCysGly | 2 H2O + Arginyl-Cystinyl-Glycine → arginine + cysteine + glycine | cytosol | - | - | - Closed in the default model.
MAR10994: Metabolism (Formation/Degradation) of ArgCysSer | 2 H2O + Arginyl-Cystinyl-Serine → arginine + cysteine + serine | cytosol | - | - | - Closed in the default model.
MAR10995: Metabolism (Formation/Degradation) of ArgGluGlu | 2 H2O + Arginyl-Glutamyl-Glutamate → arginine + 2 glutamate | cytosol | - | - | - Closed in the default model.
MAR10996: Metabolism (Formation/Degradation) of ArgGluPro | 2 H2O + Arginyl-Glutamyl-Proline → arginine + glutamate + proline | cytosol | - | - | - Closed in the default model.
MAR10998: Metabolism (Formation/Degradation) of ArgHisThr | 2 H2O + Arginyl-Histidyl-Threonine → arginine + histidine + threonine | cytosol | - | - | - Closed in the default model.
MAR10999: Metabolism (Formation/Degradation) of ArgLeuPhe | 2 H2O + Arginyl-Leucyl-Phenylalanine → arginine + leucine + phenylalanine | cytosol | - | - | - Closed in the default model.
MAR11000: Metabolism (Formation/Degradation) of ArgLysAsp | 2 H2O + Arginyl-Lysyl-Aspartate → arginine + aspartate + lysine | cytosol | - | - | - Closed in the default model.
MAR11001: Metabolism (Formation/Degradation) of ArgPheArg | 2 H2O + Arginyl-Phenylalanine-Arginine → 2 arginine + phenylalanine | cytosol | - | - | - Closed in the default model.
MAR11002: Metabolism (Formation/Degradation) of ArgProMet | 2 H2O + Arginyl-Prolyl-Methionine → arginine + methionine + proline | cytosol | - | - | - Closed in the default model.
MAR11003: Metabolism (Formation/Degradation) of ArgProThr | 2 H2O + Arginyl-Prolyl-Threonine → arginine + proline + threonine | cytosol | - | - | - Closed in the default model.
MAR11004: Metabolism (Formation/Degradation) of ArgSerSer | 2 H2O + Arginyl-Seryl-Serine → arginine + 2 serine | cytosol | - | - | - Closed in the default model.
MAR11005: Metabolism (Formation/Degradation) of ArgtyrVal | 2 H2O + Argtyrval → arginine + tyrosine + valine | cytosol | - | - | - Closed in the default model.
MAR11006: Metabolism (Formation/Degradation) of ArgValCys | 2 H2O + Arginyl-Valyl-Cysteine → arginine + cysteine + valine | cytosol | - | - | - Closed in the default model.
MAR11007: Metabolism (Formation/Degradation) of ArgValTrp | 2 H2O + Arginyl-Valyl-Tryptophan → arginine + tryptophan + valine | cytosol | - | - | - Closed in the default model.
MAR11177: Metabolism (Formation/Degradation) of TrpGlyLeu | tryptophan + Glycylleucine → H2O + Tryptophanyl-Glycyl-Leucine | cytosol | - | - | - Closed in the default model.
MAR11178: Metabolism (Formation/Degradation) of TrpGlyPhe | tryptophan + Glycyl-Phenylalanine → H2O + Tryptophanyl-Glycyl-Phenylalanine | cytosol | - | - | - Closed in the default model.
MAR11188: Metabolism (Formation/Degradation) of TrpProGly | tryptophan + L-Prolinylglycine → H+ + H2O + Tryptophanyl-Prolyl-Glycine | cytosol | - | - | - Closed in the default model.
MAR11008: Metabolism (Formation/Degradation) of AsnAsnArg | 2 H2O + Asparaginyl-Asparaginyl-Arginine → arginine + 2 asparagine | cytosol | - | - | - Closed in the default model.
MAR11009: Metabolism (Formation/Degradation) of AsnCysCys | 2 H2O + Asparaginyl-Cysteinyl-Cysteine → asparagine + 2 cysteine | cytosol | - | - | - Closed in the default model.
MAR11010: Metabolism (Formation/Degradation) of AsnMetPro | 2 H2O + Asparaginyl-Methionyl-Proline → asparagine + methionine + proline | cytosol | - | - | - Closed in the default model.
MAR11011: Metabolism (Formation/Degradation) of AsnPheAsp | 2 H2O + Asparaginyl-Phenylalanyl-Aspartate → asparagine + aspartate + phenylalanine | cytosol | - | - | - Closed in the default model.
MAR11012: Metabolism (Formation/Degradation) of AsnPheCys | 2 H2O + Asparaginyl-Phenylalanyl-Cysteine → asparagine + cysteine + phenylalanine | cytosol | - | - | - Closed in the default model.
MAR11013: Metabolism (Formation/Degradation) of AsntyrGly | 2 H2O + Asparaginyl-Tyrosyl-Glycine → asparagine + glycine + tyrosine | cytosol | - | - | - Closed in the default model.
MAR11014: Metabolism (Formation/Degradation) of AsntyrPhe | 2 H2O + Asparaginyl-Tyrosyl-Phenylalanine → asparagine + phenylalanine + tyrosine | cytosol | - | - | - Closed in the default model.
MAR11015: Metabolism (Formation/Degradation) of AsntyrThr | 2 H2O + Asparaginyl-Tyrosyl-Threonine → asparagine + threonine + tyrosine | cytosol | - | - | - Closed in the default model.
MAR11016: Metabolism (Formation/Degradation) of AspAlaArg | 2 H2O + Asparaginyl-Alanyl-Arginine → alanine + arginine + aspartate | cytosol | - | - | - Closed in the default model.
MAR11017: Metabolism (Formation/Degradation) of AspAsnGlu | 2 H2O + Aspartyl-Asparaginyl-Glutamate → asparagine + aspartate + glutamate | cytosol | - | - | - Closed in the default model.
MAR11018: Metabolism (Formation/Degradation) of AspGlu | H2O + Aspartyl-Glutamate → aspartate + glutamate | cytosol | - | - | - Closed in the default model.
MAR11019: Metabolism (Formation/Degradation) of AspGluPro | 2 H2O + Aspartyl-Glutamyl-Proline → aspartate + glutamate + proline | cytosol | - | - | - Closed in the default model.
MAR11020: Metabolism (Formation/Degradation) of AspGluTrp | 2 H2O + Aspartyl-Glutamyl-Tryptophan → aspartate + glutamate + tryptophan | cytosol | - | - | - Closed in the default model.
MAR11021: Metabolism (Formation/Degradation) of AspHisCys | 2 H2O + Aspartyl-Histidyl-Cysteine → aspartate + cysteine + histidine | cytosol | - | - | - Closed in the default model.
MAR11022: Metabolism (Formation/Degradation) of AspHisPro | 2 H2O + Aspartyl-Histidyl-Proline → aspartate + histidine + proline | cytosol | - | - | - Closed in the default model.
MAR11023: Metabolism (Formation/Degradation) of AspLysGlu | 2 H2O + Aspartyl-Lysyl-Glutamate → aspartate + glutamate + lysine | cytosol | - | - | - Closed in the default model.
MAR11024: Metabolism (Formation/Degradation) of AspLysHis | 2 H2O + Aspartyl-Lysyl-Histidine → aspartate + histidine + lysine | cytosol | - | - | - Closed in the default model.
MAR11025: Metabolism (Formation/Degradation) of AspMetAsp | 2 H2O + Aspartyl-Methionyl-Aspartate → 2 aspartate + methionine | cytosol | - | - | - Closed in the default model.
MAR11026: Metabolism (Formation/Degradation) of AspProLys | 2 H2O + Aspartyl-Prolyl-Lysine → aspartate + lysine + proline | cytosol | - | - | - Closed in the default model.
MAR11027: Metabolism (Formation/Degradation) of AspValAsn | 2 H2O + Aspartyl-Valyl-Asparagine → asparagine + aspartate + valine | cytosol | - | - | - Closed in the default model.
MAR11028: Metabolism (Formation/Degradation) of CysAsnMet | 2 H2O + Cystyl-Asparaginyl-Methionine → asparagine + cysteine + methionine | cytosol | - | - | - Closed in the default model.
MAR11029: Metabolism (Formation/Degradation) of CysAspPhe | 2 H2O + Cystyl-Aspartyl-Phenylalanine → aspartate + cysteine + phenylalanine | cytosol | - | - | - Closed in the default model.
MAR11030: Metabolism (Formation/Degradation) of CysCys | H2O + Cystyl-Cysteine → 2 cysteine | cytosol | - | - | - Closed in the default model.
MAR11031: Metabolism (Formation/Degradation) of CysGlnMet | 2 H2O + Cystyl-Glutaminyl-Methionine → cysteine + glutamine + methionine | cytosol | - | - | - Closed in the default model.
MAR11032: Metabolism (Formation/Degradation) of CysGluHis | 2 H2O + Cystyl-Glutamyl-Histidine → cysteine + glutamate + histidine | cytosol | - | - | - Closed in the default model.
MAR11033: Metabolism (Formation/Degradation) of CysGluTrp | 2 H2O + Cystyl-Glutamyl-Tryptophan → cysteine + glutamate + tryptophan | cytosol | - | - | - Closed in the default model.
MAR11034: Metabolism (Formation/Degradation) of CysLeuThr | 2 H2O + Cystyl-Leucyl-Threonine → cysteine + leucine + threonine | cytosol | - | - | - Closed in the default model.
MAR11035: Metabolism (Formation/Degradation) of CysSerMet | 2 H2O + Cystyl-Seryl-Methionine → cysteine + methionine + serine | cytosol | - | - | - Closed in the default model.
MAR11036: Metabolism (Formation/Degradation) of CystyrAsn | 2 H2O + Cystyl-Tyrosyl-Asparagine → asparagine + cysteine + tyrosine | cytosol | - | - | - Closed in the default model.
MAR11037: Metabolism (Formation/Degradation) of GlnAsnGln | 2 H2O + Glutaminyl-Asparaginyl-Glutamine → asparagine + 2 glutamine | cytosol | - | - | - Closed in the default model.
MAR11038: Metabolism (Formation/Degradation) of GlnHisHis | 2 H2O + Glutaminyl-Histidyl-Histidine → glutamine + 2 histidine | cytosol | - | - | - Closed in the default model.
MAR11039: Metabolism (Formation/Degradation) of GlnHisLys | 2 H2O + Glutaminyl-Histidyl-Lysine → glutamine + histidine + lysine | cytosol | - | - | - Closed in the default model.
MAR11040: Metabolism (Formation/Degradation) of GlnLysLys | 2 H2O + Glutaminyl-Lysyl-Lysine → glutamine + 2 lysine | cytosol | - | - | - Closed in the default model.
MAR11041: Metabolism (Formation/Degradation) of GlnLysTrp | 2 H2O + Glutaminyl-Lysyl-Tryptophan → glutamine + lysine + tryptophan | cytosol | - | - | - Closed in the default model.
MAR11042: Metabolism (Formation/Degradation) of GlnProGlu | 2 H2O + Glutaminyl-Prolyl-Glutamate → glutamate + glutamine + proline | cytosol | - | - | - Closed in the default model.
MAR11043: Metabolism (Formation/Degradation) of GlnTrpGlu | 2 H2O + Glutaminyl-Tryptophanyl-Glutamate → glutamate + glutamine + tryptophan | cytosol | - | - | - Closed in the default model.
MAR11044: Metabolism (Formation/Degradation) of GlntyrLeu | 2 H2O + Glutaminyl-Tyrosyl-Leucine → glutamine + leucine + tyrosine | cytosol | - | - | - Closed in the default model.
MAR11045: Metabolism (Formation/Degradation) of GluArgLeu | 2 H2O + Glutaminyl-Arginyl-Leucine → arginine + glutamate + leucine | cytosol | - | - | - Closed in the default model.
MAR11046: Metabolism (Formation/Degradation) of GluAsnLeu | 2 H2O + Glutaminyl-Asparaginyl-Leucine → asparagine + glutamate + leucine | cytosol | - | - | - Closed in the default model.
MAR11047: Metabolism (Formation/Degradation) of GluGlu | H2O + Glutamyl-Glutamate → 2 glutamate | cytosol | - | - | - Closed in the default model.
MAR11048: Metabolism (Formation/Degradation) of GluIleLys | 2 H2O + Glutamyl-Isoleucyl-Lysine → glutamate + isoleucine + lysine | cytosol | - | - | - Closed in the default model.
MAR11049: Metabolism (Formation/Degradation) of GluLeu | H2O + Glutamyl-Leucine → glutamate + leucine | cytosol | - | - | - Closed in the default model.
MAR11050: Metabolism (Formation/Degradation) of GluMet | H2O + Glutamyl-Methionine → glutamate + methionine | cytosol | - | - | - Closed in the default model.
MAR11051: Metabolism (Formation/Degradation) of GluMetHis | 2 H2O + Glutamyl-Methioninyl-Histidine → glutamate + histidine + methionine | cytosol | - | - | - Closed in the default model.
MAR11052: Metabolism (Formation/Degradation) of GluThr | H2O + Glutamyl-Threonine → glutamate + threonine | cytosol | - | - | - Closed in the default model.
MAR11053: Metabolism (Formation/Degradation) of GluThrLys | 2 H2O + Glutamyl-Threonyl-Lysine → glutamate + lysine + threonine | cytosol | - | - | - Closed in the default model.
MAR11054: Metabolism (Formation/Degradation) of GluTrpAla | 2 H2O + Glutamyl-Tryptophanyl-Alanine → alanine + glutamate + tryptophan | cytosol | - | - | - Closed in the default model.
MAR11055: Metabolism (Formation/Degradation) of GlyHisAsn | 2 H2O + Glycyl-Histidyl-Asparagine → asparagine + glycine + histidine | cytosol | - | - | - Closed in the default model.
MAR11056: Metabolism (Formation/Degradation) of GlyHisLys | 2 H2O + Glycyl-Histidyl-Lysine → glycine + histidine + lysine | cytosol | - | - | - Closed in the default model.
MAR11057: Metabolism (Formation/Degradation) of GlyLysCys | 2 H2O + Glycyl-Lysyl-Cysteine → cysteine + glycine + lysine | cytosol | - | - | - Closed in the default model.
MAR11058: Metabolism (Formation/Degradation) of GlyLysPhe | 2 H2O + Glycyl-Lysyl-Phenylalanine → glycine + lysine + phenylalanine | cytosol | - | - | - Closed in the default model.
MAR11059: Metabolism (Formation/Degradation) of GlytyrLys | 2 H2O + Glycyl-Tyrosyl-Lysine → glycine + lysine + tyrosine | cytosol | - | - | - Closed in the default model.
MAR11060: Metabolism (Formation/Degradation) of GlyValHis | 2 H2O + Glycyl-Valyl-Histidine → glycine + histidine + valine | cytosol | - | - | - Closed in the default model.
MAR11061: Metabolism (Formation/Degradation) of HisArgCys | 2 H2O + Histidyl-Arginyl-Cysteine → arginine + cysteine + histidine | cytosol | - | - | - Closed in the default model.
MAR11062: Metabolism (Formation/Degradation) of HisArgSer | 2 H2O + Histidyl-Arginyl-Serine → arginine + histidine + serine | cytosol | - | - | - Closed in the default model.
MAR11063: Metabolism (Formation/Degradation) of HisAsp | H2O + Histidyl-Aspartate → aspartate + histidine | cytosol | - | - | - Closed in the default model.
MAR11064: Metabolism (Formation/Degradation) of HisCysCys | 2 H2O + Histidyl-Cystyl-Cysteine → 2 cysteine + histidine | cytosol | - | - | - Closed in the default model.
MAR11065: Metabolism (Formation/Degradation) of HisGlnAla | 2 H2O + Histidyl-Glutaminyl-Alanine → alanine + glutamine + histidine | cytosol | - | - | - Closed in the default model.
MAR11066: Metabolism (Formation/Degradation) of HisGlu | H2O + Histidyl-Glutamate → glutamate + histidine | cytosol | - | - | - Closed in the default model.
MAR11067: Metabolism (Formation/Degradation) of HisGluGln | 2 H2O + Histidyl-Glutamyl-Glutamine → glutamate + glutamine + histidine | cytosol | - | - | - Closed in the default model.
MAR11068: Metabolism (Formation/Degradation) of HisGlyLys | 2 H2O + Histidyl-Lysyl-Lysine → glycine + histidine + lysine | cytosol | - | - | - Closed in the default model.
MAR11069: Metabolism (Formation/Degradation) of HisHisLys | 2 H2O + Histidyl-Histidyl-Lysine → 2 histidine + lysine | cytosol | - | - | - Closed in the default model.
MAR11070: Metabolism (Formation/Degradation) of HisLysAla | 2 H2O + Histidyl-Lysyl-Alanine → alanine + histidine + lysine | cytosol | - | - | - Closed in the default model.
MAR11071: Metabolism (Formation/Degradation) of HisLysGlu | 2 H2O + Histidyl-Lysyl-Glutamate → glutamate + histidine + lysine | cytosol | - | - | - Closed in the default model.
MAR11072: Metabolism (Formation/Degradation) of HisLysIle | 2 H2O + Histidyl-Lysyl-Isoleucine → histidine + isoleucine + lysine | cytosol | - | - | - Closed in the default model.
MAR11073: Metabolism (Formation/Degradation) of HisLysThr | 2 H2O + Histidyl-Lysyl-Threonine → histidine + lysine + threonine | cytosol | - | - | - Closed in the default model.
MAR11074: Metabolism (Formation/Degradation) of HisLysVal | 2 H2O + Histidyl-Lysyl-Valine → histidine + lysine + valine | cytosol | - | - | - Closed in the default model.
MAR11075: Metabolism (Formation/Degradation) of HisMet | H2O + Histidyl-Methionine → histidine + methionine | cytosol | - | - | - Closed in the default model.
MAR11076: Metabolism (Formation/Degradation) of HisMetGln | 2 H2O + Histidyl-Methionyl-Glutamine → glutamine + histidine + methionine | cytosol | - | - | - Closed in the default model.
MAR11077: Metabolism (Formation/Degradation) of HisPheArg | 2 H2O + Histidyl-Phenylalanyl-Arginine → arginine + histidine + phenylalanine | cytosol | - | - | - Closed in the default model.
MAR11078: Metabolism (Formation/Degradation) of HisProLys | 2 H2O + Histidyl-Prolyl-Lysine → histidine + lysine + proline | cytosol | - | - | - Closed in the default model.
MAR11079: Metabolism (Formation/Degradation) of HisTrpHis | 2 H2O + Histidyl-Tryptophanyl-Histidine → 2 histidine + tryptophan | cytosol | - | - | - Closed in the default model.
MAR11080: Metabolism (Formation/Degradation) of IleArgIle | 2 H2O + Isoleucyl-Arginyl-Isoleucine → arginine + 2 isoleucine | cytosol | - | - | - Closed in the default model.
MAR11081: Metabolism (Formation/Degradation) of IleAsnHis | 2 H2O + Isoleucyl-Asparaginyl-Histidine → asparagine + histidine + isoleucine | cytosol | - | - | - Closed in the default model.
MAR11082: Metabolism (Formation/Degradation) of IleAsp | H2O + Isolecyl-Aspartate → aspartate + isoleucine | cytosol | - | - | - Closed in the default model.
MAR11083: Metabolism (Formation/Degradation) of IleGlnGlu | 2 H2O + Isolecyl-Glutaminyl-Glutamate → glutamate + glutamine + isoleucine | cytosol | - | - | - Closed in the default model.
MAR11084: Metabolism (Formation/Degradation) of IleGlyArg | 2 H2O + Isolecyl-Glycyl-Arginine → arginine + glycine + isoleucine | cytosol | - | - | - Closed in the default model.
MAR11085: Metabolism (Formation/Degradation) of IleProLys | 2 H2O + Isolecyl-Prolyl-Lysine → isoleucine + lysine + proline | cytosol | - | - | - Closed in the default model.
MAR11086: Metabolism (Formation/Degradation) of IleSerArg | 2 H2O + Isolecyl-Seryl-Arginine → arginine + isoleucine + serine | cytosol | - | - | - Closed in the default model.
MAR11087: Metabolism (Formation/Degradation) of IleTrptyr | 2 H2O + Isolecyl-Tryptophanyl-Tyrosine → isoleucine + tryptophan + tyrosine | cytosol | - | - | - Closed in the default model.
MAR11088: Metabolism (Formation/Degradation) of LeuAlaArg | 2 H2O + Leucyl-Alanyl-Arginine → alanine + arginine + leucine | cytosol | - | - | - Closed in the default model.
MAR11089: Metabolism (Formation/Degradation) of LeuAsnAsp | 2 H2O + Leucyl-Asparaginyl-Aspartate → asparagine + aspartate + leucine | cytosol | - | - | - Closed in the default model.
MAR11090: Metabolism (Formation/Degradation) of LeuAspLys | 2 H2O + Leucyl-Aspartyl-Lysine → aspartate + leucine + lysine | cytosol | - | - | - Closed in the default model.
MAR11091: Metabolism (Formation/Degradation) of LeuLeuTrp | 2 H2O + Leucyl-Leucyl-Tryptophan → 2 leucine + tryptophan | cytosol | - | - | - Closed in the default model.
MAR11092: Metabolism (Formation/Degradation) of LeuPro | H2O + Leucyl-Proline → leucine + proline | cytosol | - | - | - Closed in the default model.
MAR11093: Metabolism (Formation/Degradation) of LeuProArg | 2 H2O + Leucyl-Prolyl-Arginine → arginine + leucine + proline | cytosol | - | - | - Closed in the default model.
MAR11094: Metabolism (Formation/Degradation) of LeuSerTrp | 2 H2O + Leucyl-Seryl-Tryptophan → leucine + serine + tryptophan | cytosol | - | - | - Closed in the default model.
MAR11095: Metabolism (Formation/Degradation) of LeuTrp | H2O + Leucyl-Tryptophan → leucine + tryptophan | cytosol | - | - | - Closed in the default model.
MAR11096: Metabolism (Formation/Degradation) of LeuTrpArg | 2 H2O + Leucyl-Tryptophanyl-Arginine → arginine + leucine + tryptophan | cytosol | - | - | - Closed in the default model.
MAR11097: Metabolism (Formation/Degradation) of Leutyrtyr | 2 H2O + Leucyl-Tyrosyl-Tyrosine → leucine + 2 tyrosine | cytosol | - | - | - Closed in the default model.
MAR11098: Metabolism (Formation/Degradation) of LeuVal | H2O + Leucyl-Valine → leucine + valine | cytosol | - | - | - Closed in the default model.